Th2_SpecificModel_matlab (HelikarLab/COMO): Oxidative phosphorylation
Organism: Homo sapiens
8 reactions and 52 genes.

- ADP [mitochondrion] + 4 H+ [mitochondrial intermembrane space] + Orthophosphate [mitochondrion] → ATP [mitochondrion] + H2O [mitochondrion] + 3 H+ [mitochondrion]. ATP synthase (four protons for one ATP), encoded by (((ATP5F1D) and (ATP5F1A) and (ATP5F1B) and (ATP5F1C) and (ATP5F1E))) and (((ATP5MG) and (NSF) and (ATP5PD) and (ATP5MF) and (ATP5PF) and (ATP5MC1) and (ATP5ME) and (ATP5PB)) or ((ATP5MC3) and (NSF) and (ATP5PB) and (ATP5PD) and (ATP5ME) and (ATP5MG) and (ATP5MF) and (ATP5PF)) or ((NSF) and (ATP5PB) and (ATP5PD) and (ATP5ME) and (ATP5MG) and (ATP5MC2) and (ATP5MF) and (ATP5PF))).
- FADH2 + Ubiquinone-10 → FAD + Ubiquinol-10 in the mitochondrion. Complex II reaction for respiratory chain, encoded by ((ETFDH) and (ETFB) and (ETFA)) or ((ETFB) and (ETFA)).
- FAD + Glycerol 3-Phosphate → Dihydroxyacetone Phosphate + FADH2 in the mitochondrion. GLYC3PFADm, no gene assigned.
- H2O + Diphosphate → H+ + 2 Orthophosphate in the cytoplasm. Inorganic diphosphatase (EC 3.6.1.1), encoded by PPA1 or LHPP.
- H2O + Diphosphate → H+ + 2 Orthophosphate in the mitochondrion. Inorganic diphosphatase (EC 3.6.1.1), encoded by PPA2.
- Glycerol 3-Phosphate [cytoplasm] + Ubiquinone-10 [mitochondrion] → Dihydroxyacetone Phosphate [cytoplasm] + Ubiquinol-10 [mitochondrion]. Sn-Glycerol-3-Phosphate: (Acceptor) 2-Oxidoreductase (EC 1.1.5.3), encoded by GPD2.
- 4 Ferrocytochrome C [mitochondrion] + 7.92 H+ [mitochondrion] + Oxygen [mitochondrion] → 4 Ferricytochrome C [mitochondrion] + 1.96 H2O [mitochondrion] + 4 H+ [mitochondrial intermembrane space] + 0.02 Superoxide [mitochondrion]. CYOOm3i, encoded by (COX8A) and (COX7A2) and (COX5B) and (COX4I1) and (COX8C) and (COX7A2L) and (COX7C) and (MT-CO1) and (COX7B) and (COX6A2) and (COX6C) and (MT-CO2) and (COX5A) and (COX6B2) and (MT-CO3) and (COX7B2) and (COX7A1) and (COX6B1) and (COX4I2) and (COX6A1).
- 2 Ferricytochrome C [mitochondrion] + 2 H+ [mitochondrion] + Ubiquinol-10 [mitochondrion] → 2 Ferrocytochrome C [mitochondrion] + 4 H+ [mitochondrial intermembrane space] + Ubiquinone-10 [mitochondrion]. CYOR u10mi, encoded by (UQCRC1) and (UQCRH) and (MT-CYB) and (UQCR10) and (UQCR11) and (UQCRC2) and (UQCRFS1) and (CYC1) and (UQCRQ) and (UQCRB).